One subsystem of Stanieria-Cyanosphaera (paromita98/RECONSTRUCTION-OF-GENOME-SCALE-METABOLIC-MODEL), a genome-scale metabolic model of Stanieria cyanosphaera: 28 reactions and 4 genes.

reaction | equation | compartment | EC | gene rule | PMID
ATP:D-glucose 6-phosphotransferase | D-Glucose + ATP -> H+ + ADP + D-glucose-6-phosphate | cytosol | 2.7.1.1, 2.7.1.2 | - | -
D-glucose-6-phosphate aldose-ketose-isomerase | D-glucose-6-phosphate <-> D-fructose-6-phosphate | cytosol | 5.3.1.9 | NC_019748_1_2183164_2184684 | -
ATP:D-fructose-6-phosphate 1-phosphotransferase | ATP + D-fructose-6-phosphate -> H+ + ADP + D-fructose-1,6-bisphosphate | cytosol | 2.7.1.11 | NC_019748_1_637072_636005 | -
D-fructose-1,6-bisphosphate D-glyceraldehyde-3-phosphate-lyase (glycerone-phosphate-forming) | D-fructose-1,6-bisphosphate <-> Glycerone-phosphate + Glyceraldehyde3-phosphate | cytosol | 4.1.2.13, 4.1.2.7 | NC_019748_1_4813923_4814960 | -
sn-Glycerol-3-phosphate:NAD+ 2-oxidoreductase | H+ + NADH + Glycerone-phosphate -> NAD + Glycerol-3-phosphate | cytosol | 1.1.1.8 | NC_019748_1_3718543_3719454 | -
Sedoheptulose 1,7-bisphosphate D-glyceraldehyde-3-phosphate-lyase | Sedoheptulose 1,7-bisphosphate <-> Glycerone-phosphate + D-Erythrose4-phosphate | cytosol | 4.1.2.13, 4.1.2.7 | NC_019748_1_4813923_4814960 | -
D-Fructose 1-phosphate D-glyceraldehyde-3-phosphate-lyase | D-fructose-1-phosphate <-> Glycerone-phosphate + D-Glyceraldehyde | cytosol | 4.1.2.13, 4.1.2.7 | NC_019748_1_4813923_4814960 | -
beta-D-fructose-1,6-bisphosphate D-glyceraldehyde-3-phosphate-lyase (glycerone-phosphate-forming) | 1,6-di-O-phosphonato-beta-D-fructofuranose <-> Glycerone-phosphate + Glyceraldehyde3-phosphate | cytosol | 4.1.2.13, 4.1.2.7 | NC_019748_1_4813923_4814960 | -
CTP:D-fructose-6-phosphate 1-phosphotransferase | CTP + D-fructose-6-phosphate -> H+ + CDP + D-fructose-1,6-bisphosphate | cytosol | 2.7.1.11 | NC_019748_1_637072_636005 | -
UTP:D-fructose-6-phosphate 1-phosphotransferase | UTP + D-fructose-6-phosphate -> H+ + UDP + D-fructose-1,6-bisphosphate | cytosol | 2.7.1.11 | NC_019748_1_637072_636005 | -
ITP:D-fructose-6-phosphate 1-phosphotransferase | ITP + D-fructose-6-phosphate -> H+ + IDP + D-fructose-1,6-bisphosphate | cytosol | 2.7.1.11 | NC_019748_1_637072_636005 | -
beta-D-Glucose 6-phosphate ketol-isomerase | beta-D-Glucose 6-phosphate <-> D-fructose-6-phosphate | cytosol | 5.3.1.9 | NC_019748_1_2183164_2184684 | -
alpha-D-Glucose 6-phosphate ketol-isomerase | D-glucose-6-phosphate <-> beta-D-Glucose 6-phosphate | cytosol | 5.3.1.9 | NC_019748_1_2183164_2184684 | -
ATP:beta-D-glucose 6-phosphotransferase | ATP + beta-D-Glucose -> H+ + ADP + beta-D-Glucose 6-phosphate | cytosol | 2.7.1.1, 2.7.1.2 | - | -
ATP:Sedoheptulose 7-phosphate 1-phosphotransferase | ATP + Sedoheptulose7-phosphate -> H+ + ADP + Sedoheptulose 1,7-bisphosphate | cytosol | 2.7.1.11 | NC_019748_1_637072_636005 | -
CTP:Sedoheptulose 7-phosphate 1-phosphotransferase | CTP + Sedoheptulose7-phosphate -> H+ + CDP + Sedoheptulose 1,7-bisphosphate | cytosol | 2.7.1.11 | NC_019748_1_637072_636005 | -
UTP:Sedoheptulose 7-phosphate 1-phosphotransferase | UTP + Sedoheptulose7-phosphate -> H+ + UDP + Sedoheptulose 1,7-bisphosphate | cytosol | 2.7.1.11 | NC_019748_1_637072_636005 | -
ITP:Sedoheptulose 7-phosphate 1-phosphotransferase | ITP + Sedoheptulose7-phosphate -> H+ + IDP + Sedoheptulose 1,7-bisphosphate | cytosol | 2.7.1.11 | NC_019748_1_637072_636005 | -
ATP:D-tagatose-6-phosphate 1-phosphotransferase | ATP + D-Tagatose 6-phosphate -> H+ + ADP + D-Tagatose 1,6-biphosphate | cytosol | 2.7.1.11 | NC_019748_1_637072_636005 | -
CTP:D-Tagatose 6-phosphate 1-phosphotransferase | CTP + D-Tagatose 6-phosphate -> H+ + CDP + D-Tagatose 1,6-biphosphate | cytosol | 2.7.1.11 | NC_019748_1_637072_636005 | -
UTP:D-Tagatose 6-phosphate 1-phosphotransferase | UTP + D-Tagatose 6-phosphate -> H+ + UDP + D-Tagatose 1,6-biphosphate | cytosol | 2.7.1.11 | NC_019748_1_637072_636005 | -
ITP:D-Tagatose 6-phosphate 1-phosphotransferase | ITP + D-Tagatose 6-phosphate -> H+ + IDP + D-Tagatose 1,6-biphosphate | cytosol | 2.7.1.11 | NC_019748_1_637072_636005 | -
ATP:alpha-D-glucose 6-phosphotransferase | ATP + ALPHA-D-GLUCOSE -> H+ + ADP + 6-O-phosphonato-alpha-D-glucopyranose | cytosol | 2.7.1.1, 2.7.1.2 | - | -
alpha-D-Glucose 6-phosphate ketol-isomerase | 6-O-phosphonato-alpha-D-glucopyranose <-> 6-O-phosphonato-beta-D-fructofuranose | cytosol | 5.3.1.9 | NC_019748_1_2183164_2184684 | -
CTP:D-fructose-6-phosphate 1-phosphotransferase | CTP + 6-O-phosphonato-beta-D-fructofuranose -> H+ + CDP + 1,6-di-O-phosphonato-beta-D-fructofuranose | cytosol | 2.7.1.11 | NC_019748_1_637072_636005 | -
UTP:D-fructose-6-phosphate 1-phosphotransferase | UTP + 6-O-phosphonato-beta-D-fructofuranose -> H+ + UDP + 1,6-di-O-phosphonato-beta-D-fructofuranose | cytosol | 2.7.1.11 | NC_019748_1_637072_636005 | -
ITP:D-fructose-6-phosphate 1-phosphotransferase | ITP + 6-O-phosphonato-beta-D-fructofuranose -> H+ + IDP + 1,6-di-O-phosphonato-beta-D-fructofuranose | cytosol | 2.7.1.11 | NC_019748_1_637072_636005 | -
ATP:D-fructose-6-phosphate 1-phosphotransferase | ATP + 6-O-phosphonato-beta-D-fructofuranose -> H+ + ADP + 1,6-di-O-phosphonato-beta-D-fructofuranose | cytosol | 2.7.1.11 | NC_019748_1_637072_636005 | -

Subsystem: 1,3-propanediol biosynthesis (engineered)